ccme_p (ZOROLOLO/Chroococcidiopsis_GEM): L-alanine degradation I
Organism: an organism or community that the file does not name
6 reactions and 2 genes.

- L-Alanine <=> D-Alanine in the cytosol. alanine racemase (EC 5.1.1.10, 5.1.1.1), encoded by NZ_CP083761_1_1709.
- L-Glutamine <=> D-Glutamine in the cytosol. glutamine racemase (EC 5.1.1.10, 5.1.1.12), encoded by NZ_CP083761_1_1709 or NZ_CP083761_1_2243.
- L-Serine <=> D-Serine in the cytosol. serine racemase (EC 5.1.1.10, 5.1.1.12), encoded by NZ_CP083761_1_1709 or NZ_CP083761_1_2243.
- Ornithine <=> D-Ornithine in the cytosol. ornithine racemase (EC 5.1.1.10, 5.1.1.12), encoded by NZ_CP083761_1_1709 or NZ_CP083761_1_2243.
- L-Cysteine <=> D-Cysteine in the cytosol. 2-Amino-3-mercaptopropionic acid racemase (EC 5.1.1.10, 5.1.1.12), encoded by NZ_CP083761_1_1709 or NZ_CP083761_1_2243.
- L-Amino acid <=> D-Amino acid in the cytosol. amino-acid racemase (EC 5.1.1.10, 5.1.1.12), encoded by NZ_CP083761_1_1709 or NZ_CP083761_1_2243.

Genes: NZ_CP083761_1_1709, NZ_CP083761_1_2243